AGORA2 Enterococcus faecalis T11: Vitamin B12 metabolism
Organism: Enterococcus faecalis T11
12 reactions and 2 genes.

1. adenosylcobinamide amidohydrolase (ADCOBASr), EC 3.5.1.90
   adenosyl-cobyric acid + 1-Aminopropan-2-ol ⇌ Adenosyl cobinamide + H2O  (cytosol)
   Genes: WP_002379327.1
   MetaNetX MNXR81558

2. Adenosyl cobinamide kinase (ADOCBIK), EC 2.7.1.156
   Adenosyl cobinamide + ATP → Adenosyl cobinamide phosphate + ADP + H+  (cytosol)
   MetaNetX MNXR81559

3. Adenosyl cobinamide phosphate guanyltransferase (ACBIPGT), EC 2.7.1.156
   Adenosyl cobinamide phosphate + GTP + H+ → Adenosine-GDP-cobinamide + Diphosphate  (cytosol)
   MetaNetX MNXR356

4. Adenosylcobalamin 5-phosphate synthase (ADOCBLS), EC 3.1.3.73
   Adenosine-GDP-cobinamide + N1-(alpha-D-ribosyl)-5,6-dimethylbenzimidazole → Adenosylcobalamin + GMP + H+  (cytosol)
   MetaNetX MNXR81563

5. Cobinamide adenyltransferase (CBIAT), EC 2.5.1.17
   ATP + Cobinamide + H+ ⇌ Adenosyl cobinamide + triphosphate(5-)  (cytosol)
   MetaNetX MNXR81868

6. Oxygen Independent coproporphyrinogen-III oxidase (CPPPGO2), EC 1.3.99.22
   2 S-Adenosyl-L-methionine + Coproporphyrinogen III → 2 CO2 + 2 5-Deoxyadenosine + 2 L-methionine + Protoporphyrinogen IX  (cytosol)
   MetaNetX MNXR1273

7. protoporphyrinogen oxidase (anaerobic) (PPPGO3), EC 1.3.3.4
   3 Fumarate + Protoporphyrinogen IX → Protoporphyrin + 3 Succinate  (cytosol)
   MetaNetX MNXR69778

8. cob(I)yrinic acid a,c-diamide adenosyltransferase (CYRDAAT), EC 2.5.1.17
   ATP + Cob(I)yrinate a,c diamide + H+ → Adenosyl cobyrinate diamide + triphosphate(5-)  (cytosol)
   Genes: 565640.5.2455_31.peg
   MetaNetX MNXR82082

9. alpha-ribazole 5-phosphate phosphatase (RZ5PP), EC 3.1.3.-
   N1-(5-Phospho-alpha-D-ribosyl)-5,6-dimethylbenzimidazole + H2O → phosphate + N1-(alpha-D-ribosyl)-5,6-dimethylbenzimidazole  (cytosol)
   MetaNetX MNXR4671

10. uroporphyrinogen methyltransferase (UPP3MT), EC 2.1.1.107
   2 S-Adenosyl-L-methionine + Uroporphyrinogen III → 2 S-Adenosyl-L-homocysteine + dihydrosirohydrochlorin + H+  (cytosol)
   MetaNetX MNXR5286

11. sirohydrochlorin dehydrogenase (NAD) (SHCHD2), EC 1.3.1.76, 2.1.1.107
   dihydrosirohydrochlorin + NAD+ → H+ + NADH + sirohydrochlorin  (cytosol)
   MetaNetX MNXR69898

12. sirohydrochlorin ferrochelatase (SHCHF), EC 2.1.1.107, 1.3.1.76, 4.99.1.4
   Fe2+ + sirohydrochlorin → 3 H+ + Siroheme  (cytosol)
   MetaNetX MNXR69900

Genes: WP_002379327.1, 565640.5.2455_31.peg